GCA_000011065.1 (dienerlab/2026_strain_course): L-threonine degradation IV
Organism: an organism or community that the file does not name
4 reactions and 1 gene.

1. L-threonine acetaldehyde-lyase (glycine-forming), EC 4.1.2.48, 4.1.2.5
   L-Threonine → Acetaldehyde + Glycine  (cytosol)
   Genes: AE015928_1_1863
   KEGG R00751; MetaNetX MNXR104833

2. L-Allothreonine acetaldehyde-lyase, EC 4.1.2.48, 4.1.2.5
   L-Allothreonine ⇌ Acetaldehyde + Glycine  (cytosol)
   Genes: AE015928_1_1863
   KEGG R06171; MetaNetX MNXR104834

3. acetaldehyde:NAD+ oxidoreductase (CoA-acetylating), EC 1.2.1.10
   NAD + CoA + Acetaldehyde ⇌ H+ + NADH + Acetyl-CoA  (cytosol)
   KEGG R00228; MetaNetX MNXR95210

4. butanal:NAD+ oxidoreductase (CoA-acylating), EC 1.2.1.10
   NAD + CoA + Butanal ⇌ H+ + NADH + Butyryl-CoA  (cytosol)
   KEGG R01172; MetaNetX MNXR96320